Tryptophan metabolism in Saccharomyces cerevisiae S288C
Subsystem of Model Exported from COBRA Toolbox (hongzhonglu/yeast_GEM_multi_omics_analysis), a genome-scale metabolic model of Saccharomyces cerevisiae S288C. It holds 14 reactions and 12 genes.

reaction | equation | compartment | EC | gene rule | PMID
aldehyde dehydrogenase (indole-3-acetaldehyde, NAD) | H2O + indol-3-ylacetaldehyde + NAD → 2 H+ + indole-3-acetate + NADH | cytoplasm | - | ALD4 | -
aldehyde dehydrogenase (indole-3-acetaldehyde, NADP) | H2O + indol-3-ylacetaldehyde + NADP(+) → 2 H+ + indole-3-acetate + NADPH | cytoplasm | - | ALD5 or ALD4 | -
indole-3-pyruvate decarboxylase | H+ + indole-3-pyruvate → carbon dioxide + indol-3-ylacetaldehyde | cytoplasm | - | PDC6 or PDC1 or PDC5 | -
aldehyde dehydrogenase (indole-3-acetaldehyde, NADP) | H2O + indol-3-ylacetaldehyde + NADP(+) → 2 H+ + indole-3-acetate + NADPH | cytoplasm | - | ALD6 | -
L-tryptophan:oxygen 2,3-oxidoreductase (decyclizing) | L-tryptophan + oxygen → N-formyl-L-kynurenine | cytoplasm | - | BNA2 | -
N-formyl-L-kynurenine amidohydrolase | H2O + N-formyl-L-kynurenine → formate + H+ + L-kynurenine | cytoplasm | - | BNA7 | -
kynurenine 3-monooxygenase | H+ + L-kynurenine + NADPH + oxygen → 3-hydroxy-L-kynurenine + H2O + NADP(+) | cytoplasm | - | BNA4 | -
3-hydroxy-L-kynurenine hydrolase | 3-hydroxy-L-kynurenine + H2O → 3-hydroxyanthranilate + H+ + L-alanine | cytoplasm | - | BNA5 | -
3-hydroxyanthranilate 3,4-dioxygenase | 3-hydroxyanthranilate + oxygen → 2-amino-3-carboxymuconate-6-semialdehyde | cytoplasm | - | BNA1 | -
spontaneous 2-amino-3-carboxymuconate-6-semialdehyde to quinolinate | 2-amino-3-carboxymuconate-6-semialdehyde → H+ + H2O + quinolinate | cytoplasm | - | - | -
kynurenine aminotransferase | L-kynurenine + pyruvate ⇌ H2O + L-alanine + kynurenic acid | cytoplasm | - | BNA3 | -
spontaneous kynurenic acid to quinaldic acid | 2 H+ + NADPH + kynurenic acid → H2O + NADP(+) + quinaldic acid | cytoplasm | - | - | -
3-hydroxykynurenine aminotransferase (2-oxoglutarate) | 2-oxoglutarate + 3-hydroxy-L-kynurenine → H2O + L-glutamate + xanthurenate | cytoplasm | - | BNA3 | -
kynurenine aminotransferase (2-oxoglutarate) | 2-oxoglutarate + L-kynurenine → L-glutamate + 4-(2-aminophenyl)-2,4-dioxobutanoate | cytoplasm | - | BNA3 | -

Genes: BNA5, BNA1, ALD4, ALD6, ALD5, PDC6, PDC1, PDC5, BNA4, BNA2, BNA7, BNA3